KBase model GCF_000277795.1, a genome-scale metabolic model of Mycoplasma wenyonii str. Massachusetts: subsystems with one or two reactions
The model file names no subsystems; reactions are grouped by the subsystem or pathway that their identifiers have in BiGG, VMH, KEGG or MetaCyc, so a group may be only a fragment of its pathway.

Methane metabolism
1. ATP:D-fructose-6-phosphate 1-phosphotransferase, EC 2.7.1.11
   ATP + D-fructose-6-phosphate <=> ADP + H+ + D-fructose-1,6-bisphosphate  (cytosol)
   Genes: WEN_RS01245
2. D-fructose-1,6-bisphosphate D-glyceraldehyde-3-phosphate-lyase (glycerone-phosphate-forming), EC 4.1.2.13
   D-fructose-1,6-bisphosphate <=> Glycerone-phosphate + Glyceraldehyde3-phosphate  (cytosol)
   Genes: WEN_RS02165

(aminomethyl)phosphonate degradation
1. diphosphate phosphohydrolase, EC 3.6.1.1
   H2O + PPi => 2 Phosphate + H+  (cytosol)
   Genes: WEN_RS01115

Vitamin B6 metabolism
1. D-erythrose 4-phosphate:NAD+ oxidoreductase, EC 1.2.1.72
   H2O + NAD + D-Erythrose4-phosphate => NADH + 2 H+ + 4-Phosphoerythronate  (cytosol)
   Genes: WEN_RS03285
2. Pyridoxal 5-phosphate synthase
   L-Glutamine + Glyceraldehyde3-phosphate + D-Ribulose5-phosphate => 3 H2O + Phosphate + Pyridoxal phosphate + L-Glutamate + H+  (cytosol)

Transport, Vacuolar
1. H2Ot5
   H2O [cytosol] => H2O [extracellular space]

Inorganic Ion Transport and Metabolism
1. phosphate-transporting ATPase, EC 3.6.3.27, 3.A.1.7.-, 7.3.2.1
   H2O [cytosol] + ATP [cytosol] + Phosphate [extracellular space] <=> ADP [cytosol] + 2 Phosphate [cytosol] + H+ [cytosol]
   Genes: WEN_RS02100
2. ATP phosphohydrolase (ferric-ion-transporting), EC 3.6.3.30, 7.2.2.e
   H2O [cytosol] + ATP [cytosol] + fe3 [extracellular space] => ADP [cytosol] + Phosphate [cytosol] + H+ [cytosol] + fe3 [cytosol]

Carbon fixation in photosynthetic organisms
1. Sedoheptulose 1,7-bisphosphate D-glyceraldehyde-3-phosphate-lyase, EC 4.1.2.-, 4.1.2.13
   Sedoheptulose 1,7-bisphosphate <=> Glycerone-phosphate + D-Erythrose4-phosphate  (cytosol)
   Genes: WEN_RS02165
2. D-fructose-6-phosphate D-erythrose-4-phosphate-lyase (adding phosphate; acetyl-phosphate-forming), EC 4.1.2.22
   Phosphate + D-fructose-6-phosphate => H2O + Acetylphosphate + D-Erythrose4-phosphate  (cytosol)

Galactose metabolism
1. ATP:D-tagatose-6-phosphate 1-phosphotransferase, EC 2.7.1.11, 2.7.1.144, 2.7.1.56
   ATP + D-Tagatose 6-phosphate <=> ADP + H+ + D-Tagatose 1,6-biphosphate  (cytosol)
   Genes: WEN_RS01245

Lysine degradation
1. 6-Amino-2-oxohexanoate cyclation
   2-Oxo-6-aminocaproate => H2O + H+ + delta1-Piperideine-2-carboxylate  (cytosol)

Fructose and mannose metabolism
1. D-Fructose 1-phosphate D-glyceraldehyde-3-phosphate-lyase, EC 4.1.2.13
   D-fructose-1-phosphate <=> Glycerone-phosphate + D-Glyceraldehyde  (cytosol)
   Genes: WEN_RS02165

Glutathione metabolism
1. L-cysteinylglycine dipeptidase, EC 3.4.11.1, 3.4.11.2, 3.4.11.23
   H2O + Cys-Gly <=> Glycine + L-Cysteine  (cytosol)
   Genes: WEN_RS01835 or WEN_RS01395
2. glutathione gamma-glutamylaminopeptidase, EC 2.3.2.2, 3.4.19.13
   L-Glutamate + Cys-Gly => H2O + GSH  (cytosol)

ATP biosynthesis
1. F(1)-ATPase, EC 3.6.3.14, 7.1.2.2
   ADP [cytosol] + Phosphate [cytosol] + 4 H+ [extracellular space] <=> H2O [cytosol] + ATP [cytosol] + 3 H+ [cytosol]
   Genes: WEN_RS00510 and WEN_RS00490 and WEN_RS00505

Glycerolipid metabolism
1. ATP:glycerol 3-phosphotransferase, EC 2.7.1.30
   ATP + Glycerol <=> ADP + H+ + Glycerol-3-phosphate  (cytosol)
   Genes: WEN_RS02840

Channel-type facilitator
1. potassium transport out via proton antiport, EC 2.A.37.-.-
   H+ [extracellular space] + K+ [cytosol] <=> H+ [cytosol] + K+ [extracellular space]
   Genes: WEN_RS02175 or WEN_RS02170

Nucleotide Metabolism
1. adenylate kinase (Inorganic triphosphate)
   AMP + Triphosphate <=> ADP + PPi  (cytosol)
   Genes: WEN_RS01830

sedoheptulose bisphosphate bypass
1. ATP:Sedoheptulose 7-phosphate 1-phosphotransferase, EC 2.7.1.11
   ATP + Sedoheptulose7-phosphate <=> ADP + H+ + Sedoheptulose 1,7-bisphosphate  (cytosol)
   Genes: WEN_RS01245

Lipid A-core biosynthesis (E. coli K-12)
1. heptosyltransferase I (LPS core synthesis), EC 2.4.-.-
   3 H+ + kdo2-lipid a + ADP-L-glycero-D-manno-heptose => ADP + heptosyl-kdo2-lipidA  (cytosol)
2. heptosyltransferase II (LPS core synthesis), EC 2.-.-.-
   ADP-L-glycero-D-manno-heptose + heptosyl-kdo2-lipidA => ADP + heptosyl-heptosyl-kdo2-lipidA  (cytosol)

superpathway of purine nucleotides de novo biosynthesis II
1. glycinamide ribonucleotide transformylase, EC 2.1.2.-
   ATP + Formate + GAR => ADP + Phosphate + H+ + N-Formyl-GAR  (cytosol)

Starch and sucrose metabolism
1. alpha,alpha-Trehalose-6-phosphate phosphoglucohydrolase, EC 3.2.1.122, 3.2.1.93
   D-Glucose + D-glucose-6-phosphate => H2O + Trehalose 6-phosphate  (cytosol)

Citrate cycle (TCA cycle)
1. (S)-malate hydro-lyase (fumarate-forming), EC 4.2.1.2
   L-Malate => H2O + Fumarate  (cytosol)
2. Pyruvate:carbon-dioxide ligase (ADP-forming), EC 6.4.1.1
   ATP + Pyruvate + H2CO3 => ADP + Phosphate + Oxaloacetate + H+  (cytosol)

Nucleotide Salvage Pathway
1. Nucleoside triphosphate pyrophosphorylase (dttp), EC 3.6.1.-
   PPi + 2 H+ + dTMP => H2O + TTP  (cytosol)
2. GTP diphosphohydrolase
   2 Phosphate + 3 H+ + GMP => 2 H2O + GTP  (cytosol)

Cofactor Metabolism
1. 2-succinyl-6-hydroxy-2,4-cyclohexadiene-1-carboxylate synthase
   4-Oxobutanoate + Isochorismate => Pyruvate + SHCHC  (cytosol)

Xylene degradation
1. propanal:NAD+ oxidoreductase (CoA-acylating), EC 1.2.1.-, 1.2.1.87
   NAD + CoA + Propanal => NADH + H+ + Propionyl-CoA  (cytosol)

Teichoic acid biosynthesis
1. trans-hexaprenyltranstransferase, EC 2.5.1.-, 2.5.1.30
   Isopentenyldiphosphate + all-trans-Hexaprenyl diphosphate => PPi + H+ + all-trans-Heptaprenyl diphosphate  (cytosol)

Phenylpropanoid biosynthesis
1. trans-cinnamate,NADPH:oxygen oxidoreductase (4-hydroxylating), EC 1.14.13.11
   H2O + NADP + 4-Coumaroyl-CoA => NADPH + O2 + H+ + Cinnamoyl-CoA  (cytosol)
2. trans-Cinnamate:CoA ligase (AMP-forming), EC 6.2.1.-, 6.2.1.12
   PPi + AMP + H+ + Cinnamoyl-CoA => ATP + CoA + (E)-Cinnamate  (cytosol)

long-chain fatty acid activation
1. acyl-coenzyme A ligase, EC 6.2.1.3
   PPi + AMP + H+ + strcoa => ATP + CoA + ocdca  (cytosol)

superpathway of chorismate metabolism
1. GTP 7,8-8,9-dihydrolase, EC 3.5.4.16
   H2O + GTP => Formate + H+ + 7,8-Dihydroneopterin 3'-triphosphate  (cytosol)
2. 1,4-dihydroxy-2-naphthoate octaprenyltransferase, EC 2.5.1.74
   1-4-Dihydroxy-2-naphthoate + Farnesylfarnesylgeraniol => CO2 + PPi + 2-Demethylmenaquinol 8  (cytosol)

Fatty acid activation
1. fatty-acid--CoA ligase (octadecenoate)
   PPi + AMP + Octadecenoyl-CoA => ATP + CoA + octadecenoate  (cytosol)

Naphthalene degradation
1. salicylate,NADPH:oxygen oxidoreductase (5-hydroxylating), EC 1.14.13.-
   H2O + NADP + Gentisate => NADPH + O2 + H+ + SALC  (cytosol)

Valine, leucine, and isoleucine metabolism
1. 3-isopropylmalate dehydrogenase
   NAD + 2-Isopropylmalate => NADH + CO2 + 4MOP  (cytosol)
2. acyl-CoA dehydrogenase (isovaleryl-CoA), EC 1.3.99.10
   NADH + H+ + Dimethylacryloyl-CoA => NAD + Isovaleryl-CoA  (cytosol)

Transport, Outer Membrane
1. copper transport out via proton antiport
   Cu2+ [extracellular space] + H+ [cytosol] => Cu2+ [cytosol] + H+ [extracellular space]

Citric Acid Cycle
1. fumarate reductase, EC 1.3.99.1
   Fumarate + 2-Demethylmenaquinol 8 => Succinate + 2-Demethylmenaquinone 8  (cytosol)

Central Metabolism
1. 2-oxoglutarate synthase (rev), EC 1.2.7.3
   CO2 + H+ + Succinyl-CoA + Reducedferredoxin => CoA + 2-Oxoglutarate + Oxidizedferredoxin  (cytosol)

Phenylalanine, tyrosine and tryptophan biosynthesis
1. Chorismate pyruvatemutase, EC 5.4.99.5
   Chorismate => Prephenate  (cytosol)
2. prephenate hydro-lyase (decarboxylating; phenylpyruvate-forming), EC 4.2.1.51, 4.2.1.91
   H+ + Prephenate => H2O + CO2 + Phenylpyruvate  (cytosol)

Phenylalanine metabolism
1. L-phenylalanine:NAD+ oxidoreductase (deaminating), EC 1.4.1.20
   NADH + NH3 + H+ + Phenylpyruvate => H2O + NAD + L-Phenylalanine  (cytosol)
2. L-phenylalanine ammonia-lyase (trans-cinnamate-forming), EC 4.3.1.24, 4.3.1.25, 4.3.1.5
   NH3 + (E)-Cinnamate => L-Phenylalanine  (cytosol)

superpathway of purines degradation in plants
1. Guanosine aminohydrolase, EC 3.5.4.15
   NH3 + Xanthosine => H2O + H+ + Guanosine  (cytosol)

L-malate degradation I
1. malolactic enzyme, EC 4.1.1.101
   CO2 + L-Lactate => H+ + L-Malate  (cytosol)

Cell Envelope Biosynthesis
1. fatty-acyl-ACP hydrolase, EC 3.1.2.14
   ACP + tetradecenoate => H2O + Tetradecenoyl-ACP  (cytosol)

D-Alanine metabolism
1. D-AlanineD-Alanine ligase (ADP-forming), EC 6.3.2.4
   ATP + 2 D-Alanine => ADP + Phosphate + H+ + Ala-Ala  (cytosol)

Pentose and glucuronate interconversions
1. 2,5-dioxopentanoate:NADP+ 5-oxidoreductase, EC 1.2.1.26, 1.2.1.3
   H2O + NADP + 2,5-Dioxopentanoate => NADPH + 2-Oxoglutarate + 2 H+  (cytosol)
2. ATP:D-ribulose 5-phosphotransferase, EC 2.7.1.16, 2.7.1.47
   ADP + H+ + D-Ribulose5-phosphate => ATP + D-Ribulose  (cytosol)

Synthesis and degradation of ketone bodies
1. succinyl-CoA:acetoacetate CoA-transferase, EC 2.8.3.5
   Succinate + Acetoacetyl-CoA => Succinyl-CoA + Acetoacetate  (cytosol)
2. (S)-3-hydroxy-3-methylglutaryl-CoA acetoacetate-lyase (acetyl-CoA-forming), EC 4.1.3.4
   Acetyl-CoA + Acetoacetate => HMG-CoA  (cytosol)

Fatty acid synthesis
1. Fatty acid biosynthesis (n-C18:0)
   8 H2O + 16 NADP + 7 CO2 + 7 ACP + Octadecanoyl-ACP => 16 NADPH + 15 H+ + Acetoacetyl-ACP + 7 Malonyl-acyl-carrierprotein-  (cytosol)

superpathway of branched chain amino acid biosynthesis
1. ketol-acid reductoisomerase (2-Acetolactate), EC 1.1.1.86
   NADPH + H+ + 2-Aceto-2-hydroxybutanoate => NADP + 2,3-Dihydroxy-3-methylvalerate  (cytosol)

Threonine and Lysine Metabolism
1. diaminopimelate dehydrogenase
   NADPH + NH3 + 2 H+ + tetrahydrodipicolinate => NADP + meso-2,6-Diaminopimelate  (cytosol)

Aminobenzoate degradation
1. Anthranilate,NADPH:oxygen oxidoreductase (1,2-hydroxylating, deaminating, decarboxylating), EC 1.14.12.1
   NADP + CO2 + NH3 + Catechol => NADPH + O2 + 3 H+ + Anthranilate  (cytosol)
2. phenol,NADPH:oxogen oxidoreductase (2-hydroxylating), EC 1.14.13.7
   H2O + NADP + Catechol => NADPH + O2 + H+ + Phenol  (cytosol)

L-lysine biosynthesis I
1. L-Aspartate-4-semialdehyde hydro-lyase (adding pyruvate and cyclizing), EC 4.2.1.52
   Pyruvate + L-Aspartate4-semialdehyde => 2 H2O + H+ + Dihydrodipicolinate  (cytosol)

trehalose biosynthesis I
1. UDPglucose:D-glucose-6-phosphate 1-alpha-D-glucosyltransferase, EC 2.4.1.15
   UDP + Trehalose 6-phosphate => UDP-glucose + D-glucose-6-phosphate  (cytosol)

Sulfur metabolism
1. Sulfite:ferricytochrome-c oxidoreductase, EC 1.8.2.1
   Sulfate + 3 H+ + 2 Cytochrome c2+ => H2O + Sulfite + 2 Cytochrome c3+  (cytosol)
2. L-homocysteine hydrogen-sulfide-lyase (deaminating; 2-oxobutanoate-forming), EC 4.4.1.2
   NH3 + H+ + 2-Oxobutyrate + H2S => H2O + Homocysteine  (cytosol)

hydrogen oxidation II (aerobic, NAD)
1. Hydrogen:NAD+ oxidoreductase, EC 1.12.1.2, 1.12.1.5
   NADH + H+ => NAD + H2  (cytosol)

Nucleotides and nucleic acids
1. uricase, EC 1.7.3.3
   CO2 + H2O2 + H+ + Allantoin => 2 H2O + O2 + Urate  (cytosol)

UTP and CTP dephosphorylation II
1. ATP diphosphohydrolase (phosphate-forming), EC 3.6.1.5
   2 Phosphate + 3 H+ + UMP => 2 H2O + UTP  (cytosol)

Taurine and hypotaurine metabolism
1. ATP:acetate phosphotransferase, EC 2.7.2.1, 2.7.2.15
   ADP + Acetylphosphate => ATP + Acetate  (cytosol)

Fatty Acid Metabolism
1. stearoyl-CoA desaturase (n-C18:0CoA -> n-C18:1CoA)
   2 H2O + NADP + Octadecenoyl-CoA => NADPH + O2 + 2 H+ + strcoa  (cytosol)

D-arabinose degradation II
1. D-arabinose aldose-ketose-isomerase, EC 5.3.1.3
   D-Ribulose => D-Arabinose  (cytosol)

L-proline biosynthesis II (from arginine)
1. L-Citrulline N5-carbamoyldihydrolase, EC 3.5.1.20
   CO2 + NH3 + Ornithine => H2O + 2 H+ + Citrulline  (cytosol)

superpathway of phospholipid biosynthesis I (bacteria)
1. acyl-CoA:sn-glycerol-3-phosphate 1-O-acyltransferase, EC 2.3.1.15
   Glycerol-3-phosphate + strcoa => CoA + 1-octadecanoyl-sn-glycerol 3-phosphate  (cytosol)

Transport, extracellular
1. calcium transport in/out via proton antiporter, EC 2.A.19.-.-
   Ca2+ [extracellular space] + H+ [cytosol] => Ca2+ [cytosol] + H+ [extracellular space]

Biosynthesis of siderophore group nonribosomal peptides
1. isochorismate pyruvate-lyase (salicylate-forming), EC 4.2.99.21
   Pyruvate + SALC => Isochorismate  (cytosol)

Alanine and Aspartate Metabolism
1. D-Amino acid dehydrogenase, EC 1.4.99.1
   NH3 + Pyruvate + FADH2 => H2O + FAD + H+ + D-Alanine  (cytosol)